SRR9222056.asm1 (Gibbons-Lab/2021_microbiome_course_data): Pyruvate metabolism
Organism: an organism or community that the file does not name
14 reactions and 21 genes.
The model file names no subsystems; reactions are grouped by the subsystem or pathway that their identifiers have in BiGG, VMH, KEGG or MetaCyc, so a group may be only a fragment of its pathway.

- Acetate + ATP <-> Acetyl phosphate + ADP in the cytosol. Acetate kinase (EC 2.7.2.1, 2.7.2.15), encoded by k79_108_87.
- Acetyl-CoA + Phosphate <-> Acetyl phosphate + CoA in the cytosol. Phosphotransacetylase (EC 2.3.1.8), encoded by k79_110_28 or k79_45_46.
- L-Lactaldehyde + NAD+ <-> H+ + Methylglyoxal + NADH in the cytosol. Alcohol dehydrogenase (L-lactaldehyde) (EC 1.1.1.21, 1.1.1.6, 1.1.1.78), encoded by k79_61_6.
- H2O + Methylglyoxal + NAD+ -> 2 H+ + NADH + Pyruvate in the cytosol. PANO, encoded by k79_55_63.
- D-Lactate + NAD+ <-> H+ + NADH + Pyruvate in the cytosol. D-lactate dehydrogenase (EC 1.1.1.28), encoded by k79_61_10.
- CoA + Pyruvate -> Acetyl-CoA + Formate in the cytosol. Pyruvate formate lyase (EC 2.3.1.54), encoded by k79_110_40 or k79_110_41 or k79_125_188 or (k79_110_40 and k79_110_41).
- Acetaldehyde + CoA + NAD+ <-> Acetyl-CoA + H+ + NADH in the cytosol. Acetaldehyde dehydrogenase (acetylating) (EC 1.2.1.10), encoded by k79_134_80 or k79_45_14 or k79_93_32.
- CoA + Flavodoxin (oxidized) - obsolete + H+ + Pyruvate -> Acetyl-CoA + CO2 + Flavodoxin (reduced) - obsolete in the cytosol. Pyruvate flavodoxin oxidoreductase (EC 1.2.7.-, 1.2.7.1), encoded by k79_93_101.
- Acetol cytosol + H+ + NADPH -> (S)-Propane-1,2-diol + NADP+ in the cytosol. Aldose reductase (acetol), encoded by k79_103_102 or k79_45_14 or k79_61_20.
- L-Lactate <-> D-Lactate in the cytosol. Lactate racemase (EC 5.1.2.1), encoded by k79_95_94.
- ATP [cytosol] + H2O [cytosol] + Sodium [cytosol] -> ADP [cytosol] + H+ [cytosol] + Sodium [extracellular space] + Phosphate [cytosol]. Sodium transport out via ABC system (EC 3.6.3.15, 3.6.3.7), encoded by k79_121_18 or k79_159_16.
- H+ + Oxaloacetate -> CO2 + Pyruvate in the cytosol. Oxaloacetate decarboxylase (EC 1.1.1.38, 1.1.1.40, 4.1.1.3), encoded by k79_140_52 or k79_45_46.
- Acetaldehyde + H+ + NADH <-> Ethanol + NAD+ in the cytosol. Alcohol dehydrogenase  reverse rxn  acetaldehyde   ethanol (EC 1.1.1.1, 1.1.1.71), encoded by k79_147_55.
- Ethanol + NAD+ <-> Acetaldehyde + H+ + NADH in the cytosol. Alcohol dehydrogenase (ethanol) (EC 1.1.1.1, 1.1.1.71), encoded by k79_134_80 or k79_147_55 or k79_3_9 or k79_45_14 or k79_93_32.

Genes: k79_134_80, k79_45_14, k79_93_32, k79_108_87, k79_61_6, k79_147_55, k79_3_9, k79_103_102, k79_61_20, k79_61_10, k79_95_94, k79_121_18, k79_159_16, k79_140_52, k79_45_46, k79_55_63, k79_110_40, k79_110_41, k79_125_188, k79_93_101, k79_110_28